# Ubiquinone and other terpenoid-quinone biosynthesis - Chlamydia psittaci CP3
KEGG pathway cpsc00130
Organism: Chlamydia psittaci CP3 (Prokaryotes > Bacteria > Chlamydiota > Chlamydia)
Genes are placed on KEGG's reference pathway by orthology. The organism may not use every step.
Class: Metabolism > Metabolism of cofactors and vitamins

Ubiquinone (UQ), also called coenzyme Q, and plastoquinone (PQ) are electron carriers in oxidative phosphorylation and photosynthesis, respectively. The quinoid nucleus of ubiquinone is derived from the shikimate pathway; 4-hydroxybenzoate is directly formed from chorismate in bacteria, while it can be formed from either chorismate or tyrosine in yeast. The following biosynthesis of terpenoid moiety involves reactions of prenylation, decarboxylation, and three hydroxylations alternating with three methylations. The order of these reactions are somewhat different between bacteria and yeast. Phylloquinone (vitamin K1), menaquinone (vitamin K2), and tocopherol (vitamin E) are fat-soluble vitamins. Phylloquinone is a compound present in all photosynthetic plants serving as a cofactor for photosystem I-mediated electron transport. Menaquinone is an obligatory component of the electron-transfer pathway in bacteria.

Reactions:
4-Hydroxybenzoate + all-trans-Polyprenyl diphosphate => 4-Hydroxy-3-polyprenylbenzoate. all-trans-Polyprenyl diphosphate + 4-Hydroxybenzoate <=> 4-Hydroxy-3-polyprenylbenzoate + Diphosphate (R05000, EC 2.5.1.39). Catalysed by 4-hydroxybenzoate polyprenyltransferase: B711_0595.
2-Methoxy-6-all-trans-polyprenyl-1,4-benzoquinol => 5-Methoxy-2-methyl-3-(all-trans-polyprenyl)benzene-1,4-diol. S-Adenosyl-L-methionine + 2-Methoxy-6-all-trans-polyprenyl-1,4-benzoquinol <=> S-Adenosyl-L-homocysteine + 5-Methoxy-2-methyl-3-(all-trans-polyprenyl)benzene-1,4-diol (R09737, EC 2.1.1.201). Catalysed by demethylmenaquinone methyltransferase / 2-methoxy-6-polyprenyl-1,4-benzoquinol methylase: B711_0264.
Demethylmenaquinol => Menaquinol. Demethylmenaquinol + S-Adenosyl-L-methionine <=> Menaquinol + S-Adenosyl-L-homocysteine (R09736, EC 2.1.1.163). Catalysed by demethylmenaquinone methyltransferase / 2-methoxy-6-polyprenyl-1,4-benzoquinol methylase: B711_0264.
4-Hydroxy-3-polyprenylbenzoate => 2-Polyprenylphenol. 2-Polyprenylphenol + CO2 <=> 4-Hydroxy-3-polyprenylbenzoate (R04985, EC 4.1.1.98). Catalysed by flavin prenyltransferase: B711_0596.
3-[(1-Carboxyvinyl)oxy]benzoate => 6-Amino-6-deoxyfutalosine. S-Adenosyl-L-methionine + 3-[(1-Carboxyvinyl)oxy]benzoate + H2O <=> 6-Amino-6-deoxyfutalosine + L-Methionine + HCO3- (R10667, EC 2.5.1.120). Catalysed by aminodeoxyfutalosine synthase: B711_0266.
Dehypoxanthine futalosine => Cyclic dehypoxanthine futalosine. Dehypoxanthine futalosine + S-Adenosyl-L-methionine <=> Cyclic dehypoxanthine futalosine + 5'-Deoxyadenosine + L-Methionine (R08588, EC 1.21.98.1). Catalysed by cyclic dehypoxanthinyl futalosine synthase: B711_0973.
2-Polyprenyl-6-methoxy-1,4-benzoquinone + S-Adenosyl-L-methionine <=> 2-Polyprenyl-3-methyl-6-methoxy-1,4-benzoquinone + S-Adenosyl-L-homocysteine (R08774). Catalysed by demethylmenaquinone methyltransferase / 2-methoxy-6-polyprenyl-1,4-benzoquinol methylase: B711_0264.
